One subsystem of AGORA2 Bacillus thuringiensis serovar thuringiensis str T01001, a genome-scale metabolic model of Bacillus thuringiensis serovar thuringiensis str T01001, version 2.01: 14 reactions and 20 genes.

reaction | equation | compartment | EC | gene rule | PMID
N-Acetylglucosamine Kinase | N-acetyl-D-glucosamine + ATP -> N-acetyl-D-glucosamine 6-phosphate(2-) + ADP + H+ | cytosol | 2.7.1.59 | g.2101.peg.3464 | -
Phosphoacetylglucosamine Mutase | N-acetyl-D-glucosamine 6-phosphate(2-) <-> N-Acetyl-D-glucosamine 1-phosphate | cytosol | 5.4.2.3 | g.2101.peg.5044 | -
UDP-N-Acetylglucosamine Diphosphorylase | N-Acetyl-D-glucosamine 1-phosphate + H+ + UTP -> Diphosphate + UDP-N-acetyl-alpha-D-glucosamine(2-) | cytosol | 2.7.7.23 | 527025.3.1804_5_4.peg | -
UDP-N-acetylglucosamine 2-epimerase | UDP-N-acetyl-alpha-D-glucosamine(2-) <-> UDP-N-acetyl-D-mannosamine | cytosol | 5.1.3.14 | g.2101.peg.3972 | -
beta-1,4-N-acetylmannosaminyltransferase | UDP-N-acetyl-D-mannosamine + Undecaprenyl diphospho N-acetyl-glucosamine <-> N-Acetyl-beta-D-mannosaminyl-1,4-N-acetyl-D- glucosaminyldiphosphoundecaprenol + H+ + UDP | cytosol | 2.4.1.187 | g.2101.peg.6388 or g.2101.peg.3894 | -
UDP-N-acetyl-D-glucosamine 2-epimerase (Hydrolysis) | H2O + UDP-N-acetyl-alpha-D-glucosamine(2-) <-> N-acetyl-D-mannosamine + H+ + UDP | cytosol | 3.2.1.183, 5.1.3.14, 5.1.3.7 | g.2101.peg.3972 | -
N-acetylneuraminate synthase | N-acetyl-D-mannosamine + H2O + Phosphoenolpyruvate -> N-acetylneuraminate + phosphate | cytosol | 2.5.1.56, 4.1.3.19 | g.2101.peg.876 | -
N-Acetyl-D-Mannosamine Kinase | N-acetyl-D-mannosamine + ATP -> N-acetyl-D-mannosamine 6-phosphate(2-) + ADP + H+ | cytosol | 2.7.1.60 | g.2101.peg.6313 | -
UDP-N-Acetylglucosamine 4-Epimerase | UDP-N-acetyl-alpha-D-glucosamine(2-) <-> UDP-N-acetyl-D-galactosamine(2-) | cytosol | 5.1.3.7 | g.2101.peg.433 or g.2101.peg.5019 or g.2101.peg.4881 or g.2101.peg.1921 or g.2101.peg.6156 | -
UDP-N-acetylglucosamine 1-carboxyvinyltransferase (EC 2.5.1.7) | Phosphoenolpyruvate + UDP-N-acetyl-alpha-D-glucosamine(2-) <-> phosphate + UDP-N-acetyl-3-O-(1-carboxyvinyl)-D-glucosamine | cytosol | 2.5.1.7 | g.2101.peg.4449 or g.2101.peg.5750 | -
N-Acetylglucosamine-6-Phosphate Deacetylase | N-acetyl-D-glucosamine 6-phosphate(2-) + H2O -> Acetate + D-Glucosamine 6-phosphate | cytosol | 3.5.1.25 | g.2101.peg.5684 | -
Glucosamine-6-Phosphate Deaminase | D-Glucosamine 6-phosphate + H2O -> D-Fructose 6-phosphate + Ammonium | cytosol | 3.5.99.6 | g.2101.peg.5540 | -
Glutamine-Fructose-6-Phosphate Transaminase | D-Fructose 6-phosphate + L-glutamine -> D-Glucosamine 6-phosphate + L-glutamate | cytosol | 2.6.1.16 | 527025.3.3126.peg | -
CDPglucose 4,6-hydro-lyase | CDPglucose -> CDP-4-dehydro-6-deoxy-D-glucose + H2O | cytosol | 4.2.1.45 | g.2101.peg.4545 or g.2101.peg.4724 | -

Genes: g.2101.peg.3464, g.2101.peg.5044, g.2101.peg.876, g.2101.peg.5684, g.2101.peg.6313, g.2101.peg.4545, g.2101.peg.4724, g.2101.peg.5540, 527025.3.3126.peg, g.2101.peg.6388, g.2101.peg.3894, g.2101.peg.3972, g.2101.peg.433, g.2101.peg.5019, g.2101.peg.4881, g.2101.peg.1921, g.2101.peg.6156, g.2101.peg.4449, g.2101.peg.5750, 527025.3.1804_5_4.peg

Subsystem: Aminosugar metabolism